Transport, solvent extrusion in an organism or community that the file does not name
Subsystem of WT_bin_22_pep (JianfengLiu1/Biohydrogen_GEMs_iMeta), a genome-scale metabolic model of an organism or community that the file does not name. It holds 15 reactions and 7 genes.
The model file names no subsystems; reactions are grouped by the subsystem or pathway that their identifiers have in BiGG, VMH, KEGG or MetaCyc, so a group may be only a fragment of its pathway.

- Ampicillin [cytosol] + H+ [periplasm] => Ampicillin [extracellular space] + H+ [cytosol]. Ampicilin  transport out via proton antiport TtgABC system  cytoplasmexternal, encoded by (WT_bin_22_GM000604 and WT_bin_22_GM000605 and WT_bin_22_GM001010) or (WT_bin_22_GM001084 and WT_bin_22_GM001339 and WT_bin_22_GM001340).
- Ampicillin [periplasm] + H+ [periplasm] => Ampicillin [extracellular space] + H+ [cytosol]. Ampicilin  transport out via proton antiport TtgABC system  periplasmexternal, encoded by (WT_bin_22_GM000604 and WT_bin_22_GM000605 and WT_bin_22_GM001010) or (WT_bin_22_GM001084 and WT_bin_22_GM001339 and WT_bin_22_GM001340).
- Chloramphenicol [cytosol] + H+ [periplasm] => Chloramphenicol [extracellular space] + H+ [cytosol]. Chloramphenicol extrusion, encoded by (WT_bin_22_GM000604 and WT_bin_22_GM000605 and WT_bin_22_GM001010) or (WT_bin_22_GM001084 and WT_bin_22_GM001339 and WT_bin_22_GM001340).
- Formaldehyde [cytosol] + H+ [periplasm] => Formaldehyde [extracellular space] + H+ [cytosol]. Formaldehyde extrusion pump, encoded by WT_bin_22_GM001339.
- H+ [periplasm] + Indole [cytosol] => H+ [cytosol] + Indole [extracellular space]. Indole transport out via proton antiport  cytosolexternal, encoded by (WT_bin_22_GM000604 and WT_bin_22_GM000605 and WT_bin_22_GM001010) or (WT_bin_22_GM001084 and WT_bin_22_GM001339 and WT_bin_22_GM001340).
- H+ [periplasm] + Indole [periplasm] => H+ [cytosol] + Indole [extracellular space]. Indole transport out via proton antiport  periplasmexternal, encoded by (WT_bin_22_GM000604 and WT_bin_22_GM000605 and WT_bin_22_GM001010) or (WT_bin_22_GM001084 and WT_bin_22_GM001339 and WT_bin_22_GM001340).
- H+ [periplasm] + M-Xylene [cytosol] => H+ [cytosol] + M-Xylene [extracellular space]. M xylene  transport out via proton antiport  cytosolexternal, encoded by (WT_bin_22_GM000604 and WT_bin_22_GM000605 and WT_bin_22_GM001010) or (WT_bin_22_GM001084 and WT_bin_22_GM001339 and WT_bin_22_GM001340).
- H+ [periplasm] + M-Xylene [periplasm] => H+ [cytosol] + M-Xylene [extracellular space]. M xylene transport out via proton antiport  periplasmexternal, encoded by (WT_bin_22_GM000604 and WT_bin_22_GM000605 and WT_bin_22_GM001010) or (WT_bin_22_GM001084 and WT_bin_22_GM001339 and WT_bin_22_GM001340).
- H+ [periplasm] + P-methyltoluene [cytosol] => H+ [cytosol] + P-methyltoluene [extracellular space]. P xylene  transport out via proton antiport  cytosolexternal, encoded by (WT_bin_22_GM000604 and WT_bin_22_GM000605 and WT_bin_22_GM001010) or (WT_bin_22_GM001084 and WT_bin_22_GM001339 and WT_bin_22_GM001340).
- H+ [periplasm] + P-methyltoluene [periplasm] => H+ [cytosol] + P-methyltoluene [extracellular space]. P xylene transport out via proton antiport  periplasmexternal, encoded by (WT_bin_22_GM000604 and WT_bin_22_GM000605 and WT_bin_22_GM001010) or (WT_bin_22_GM001084 and WT_bin_22_GM001339 and WT_bin_22_GM001340).
- H+ [periplasm] + Toluene [cytosol] => H+ [cytosol] + Toluene [extracellular space]. Toluene  transport out via proton antiport  cytosolexternal, encoded by (WT_bin_22_GM000604 and WT_bin_22_GM000605 and WT_bin_22_GM001010) or (WT_bin_22_GM001084 and WT_bin_22_GM001339 and WT_bin_22_GM001340).
- H+ [periplasm] + Toluene [cytosol] => H+ [cytosol] + Toluene [periplasm]. Toluene  transport out via proton antiport  cytosolperiplasm, encoded by WT_bin_22_GM001295.
- H+ [periplasm] + Toluene [periplasm] => H+ [cytosol] + Toluene [extracellular space]. Toluene transport out via proton antiport  periplasmexternal, encoded by (WT_bin_22_GM000604 and WT_bin_22_GM000605 and WT_bin_22_GM001010) or (WT_bin_22_GM001084 and WT_bin_22_GM001339 and WT_bin_22_GM001340).
- H+ [periplasm] + Tetracycline [cytosol] => H+ [cytosol] + Tetracycline [extracellular space]. Tetracycline transport via TtgABC  system, encoded by (WT_bin_22_GM000604 and WT_bin_22_GM000605 and WT_bin_22_GM001010) or (WT_bin_22_GM001084 and WT_bin_22_GM001339 and WT_bin_22_GM001340).
- H+ [periplasm] + Tetracycline [cytosol] => H+ [cytosol] + Tetracycline [periplasm]. Tetracycline Efflux  MSF, encoded by WT_bin_22_GM001295.